# De Novo Triacylglycerol Biosynthesis TG(20:3(5Z,8Z,11Z)/22:5(4Z,7Z,10Z,13Z,16Z)/22:6(4Z,7Z,10Z,13Z,16Z,19Z)) (SMP0067936, PW068946)

Organism: Mus musculus
Category: Metabolic

## Description
A triglyceride (TG, triacylglycerol, TAG, or triacylglyceride) is an ester derived from glycerol and three fatty acids. Triglycerides are the main constituents of body fat in humans and other animals, as well as vegetable fat. They are also present in the blood to enable the bidirectional transference of adipose fat and blood glucose from the liver, and are a major component of human skin oils (Wikipedia). De novo biosynthesis of triglycerides is also known as the phosphatidic acid pathway, and it is mainly associated with the liver and adipose tissue. All membrane-localized enzymes are coloured dark green in the image. First, dihydroxyacetone phosphate (or glycerone phosphate) from glycolysis is used by the cytosolic enzyme glycerol-3-phosphate dehydrogenase [NAD(+)] to synthesize sn-glycerol 3-phosphate. Second, the mitochondrial outer membrane enzyme glycerol-3-phosphate acyltransferase esterifies an acyl-group to the sn-1 position of sn-glycerol 3-phosphate to form 1-acyl-sn-glycerol 3-phosphate (lysophosphatidic acid or LPA). The next three steps are localized to the endoplasmic reticulum membrane. The enzyme 1-acyl-sn-glycerol-3-phosphate acyltransferase converts LPA into phosphatidic acid (1,2-diacyl-sn-glycerol 3-phosphate) by esterifying an acyl-group to the sn-2 position of the glycerol backbone. Next, magnesium-dependent phosphatidate phosphatase catalyzes the conversion of phosphatidic acid into diacylglycerol. Last, the enzyme diacylglycerol O-acyltransferase synthesizes triacylglycerol from diacylglycerol and a fatty acyl-CoA.

## Reactions and transport
1. NADH + Dihydroxyacetone phosphate + Hydrogen Ion => NAD + Glycerol 3-phosphate; enzyme: Glycerol-3-phosphate dehydrogenase [NAD(+)], cytoplasmic (Gpd1)
2. Meadoyl-CoA + Glycerol 3-phosphate => Coenzyme A + LPA(20:3(5Z,8Z,11Z)/0:0); enzyme: Glycerol-3-phosphate acyltransferase 1, mitochondrial (Gpam)
3. Transport: LPA(20:3(5Z,8Z,11Z)/0:0) [Mitochondrial Outer Membrane] => LPA(20:3(5Z,8Z,11Z)/0:0) [Endoplasmic Reticulum Membrane]
4. Osbondoyl-CoA + LPA(20:3(5Z,8Z,11Z)/0:0) => Coenzyme A + PA(20:3(5Z,8Z,11Z)/22:5(4Z,7Z,10Z,13Z,16Z)); enzyme: 1-acyl-sn-glycerol-3-phosphate acyltransferase beta (Agpat2)
5. Water + PA(20:3(5Z,8Z,11Z)/22:5(4Z,7Z,10Z,13Z,16Z)) => DG(20:3(5Z,8Z,11Z)/22:5(4Z,7Z,10Z,13Z,16Z)/0:0) + Phosphate; enzyme: Phosphatidate phosphatase LPIN1 (Lpin1)
6. Docosahexaenoyl-CoA + DG(20:3(5Z,8Z,11Z)/22:5(4Z,7Z,10Z,13Z,16Z)/0:0) => Coenzyme A + TG(20:3(5Z,8Z,11Z)/22:5(4Z,7Z,10Z,13Z,16Z)/22:6(4Z,7Z,10Z,13Z,16Z,19Z)); enzyme: Diacylglycerol O-acyltransferase 1 (Dgat1)

## Linked pathways
Glycolysis via Dihydroxyacetone phosphate

## Proteins
Diacylglycerol O-acyltransferase 1 (Dgat1, Q9Z2A7); Glycerol-3-phosphate acyltransferase 1, mitochondrial (Gpam, Q61586); Phosphatidate phosphatase LPIN1 (Lpin1, Q91ZP3); 1-acyl-sn-glycerol-3-phosphate acyltransferase beta (Agpat2, Q8K3K7); Glycerol-3-phosphate dehydrogenase [NAD(+)], cytoplasmic (Gpd1, P13707)

## Metabolites
Coenzyme A; DG(20:3(5Z,8Z,11Z)/22:5(4Z,7Z,10Z,13Z,16Z)/0:0); Dihydroxyacetone phosphate; Docosahexaenoyl-CoA; Glycerol 3-phosphate; Hydrogen Ion; LPA(20:3(5Z,8Z,11Z)/0:0); Meadoyl-CoA; NAD; NADH; Osbondoyl-CoA; PA(20:3(5Z,8Z,11Z)/22:5(4Z,7Z,10Z,13Z,16Z)); Phosphate; TG(20:3(5Z,8Z,11Z)/22:5(4Z,7Z,10Z,13Z,16Z)/22:6(4Z,7Z,10Z,13Z,16Z,19Z)); Water